Glyoxylate and dicarboxylate metabolism in Streptococcus suis
Subsystem of 1307.4627 (emmamglass/Bacterial_Pathogens_GENRE_Database), a genome-scale metabolic model of Streptococcus suis. It holds 5 reactions and 8 genes.
The model file names no subsystems; reactions are grouped by the subsystem or pathway that their identifiers have in BiGG, VMH, KEGG or MetaCyc, so a group may be only a fragment of its pathway.
The model names genes by KEGG entries, such as ssui:T15_0793. These are probably homologs, not this organism's own genes.

1. 2-Keto-4-Hydroxyglutaric Aldolase (rxn18964_c), EC 4.1.3.16, 4.1.3.42
   4-Hydroxy-2-oxoglutarate <=> Glyoxalate + Pyruvate  (cytosol)
   Genes: ssui:T15_0793 or ssb:SSUBM407_0728

2. Phosphoglycolate Phosphatase, Glyoxysomal (rxn35247_c), EC 3.1.3.18
   2-Phosphoglycolate + H2O => Glycolate + Phosphate  (cytosol)
   Genes: str:Sterm_3061 or sst:SSUST3_1366 or sage:EN72_04265

3. Formyltetrahydrofolate Hydrolase (rxn32194_c), EC 3.5.1.10
   H2O + 10-Formyltetrahydrofolate <=> Formate + H+ + Tetrahydrofolate  (cytosol)
   Genes: hdl:HALDL1_14705

4. Aminomethyltransferase (rxn19763_c), EC 1.4.4.2, 1.8.1.4, 2.1.2.10
   NAD + Glycine + Tetrahydrofolate <=> NADH + CO2 + NH3 + 5-10-Methylenetetrahydrofolate  (cytosol)
   Genes: ssq:SSUD9_1863

5. CAT (rxn31381_c), EC 1.11.1.21, 1.11.1.6
   2 H2O2 => 2 H2O + O2  (cytosol)
   Genes: rsa:RSal33209_0845